# Cardiolipin Biosynthesis CL(14:0/i-20:0/i-20:0/21:0) (SMP0204245)

Organism: Homo sapiens
Category: Metabolic

## Summary
Cardiolipin (CL) is an important component of the inner mitochondrial membrane where it constitutes about 20% of the total lipid composition. It is essential for the optimal function of numerous enzymes that are involved in mitochondrial energy metabolism (Wikipedia). Cardiolipin biosynthesis occurs mainly in the mitochondria, but there also exists an alternative synthesis route for CDP-diacylglycerol that takes place in the endoplasmic reticulum. This second route may supplement this pathway. All membrane-localized enzymes are coloured dark green in the image. First, dihydroxyacetone phosphate (or glycerone phosphate) from glycolysis is used by the cytosolic enzyme glycerol-3-phosphate dehydrogenase [NAD(+)] to synthesize sn-glycerol 3-phosphate. Second, the mitochondrial outer membrane enzyme glycerol-3-phosphate acyltransferase esterifies an acyl-group to the sn-1 position of sn-glycerol 3-phosphate to form 1-acyl-sn-glycerol 3-phosphate (lysophosphatidic acid or LPA). Third, the enzyme 1-acyl-sn-glycerol-3-phosphate acyltransferase converts LPA into phosphatidic acid (PA or 1,2-diacyl-sn-glycerol 3-phosphate) by esterifying an acyl-group to the sn-2 position of the glycerol backbone. PA is then transferred to the inner mitochondrial membrane to continue cardiolipin synthesis. Fourth, magnesium-dependent phosphatidate cytidylyltransferase catalyzes the conversion of PA into CDP-diacylglycerol. Fifth, CDP-diacylglycerol--glycerol-3-phosphate 3-phosphatidyltransferase synthesizes phosphatidylglycerophosphate (PGP). Sixth, phosphatidylglycerophosphatase and protein-tyrosine phosphatase dephosphorylates PGP to form phosphatidylglycerol (PG). Last, cardiolipin synthase catalyzes the synthesis of cardiolipin by transferring a phosphatidyl group from a second CDP-diacylglycerol to PG. It requires a divalent metal cation cofactor.

## References
PMID 16678169, PMID 21173190, PMID 22409430, PMID 18238778, PMID 16460752, PMID 24549054, PMID 7772607, PMID 14702039, PMID 17974005